One subsystem of Path2Models BMID000000142616, a genome-scale metabolic model of Saccharothrix espanaensis (strain ATCC 51144 / DSM 44229 / JCM 9112 / NBRC 15066 / NRRL 15764): 1 reaction and 1 gene.
The model assigns no subsystems; reactions are grouped by the KEGG pathway of their KEGG reaction, so a group may be only a fragment of its pathway. Arrows are two-way because the pipeline did not curate directions.

1. delta2-isopentenyl-diphosphate:tRNA isopentenyltransferase, EC 2.5.1.75, 2.5.1.8
   Dimethylallyl diphosphate + polynucleotide <-> diphosphate(3-) + tRNA containing 6-isopentenyladenosine  (intracellular)
   Genes: BN6_17020

Subsystem: Zeatin biosynthesis